One subsystem of KBase model GCF_000196255.1, a genome-scale metabolic model of Photobacterium profundum SS9: 6 reactions and 6 genes.
The model file names no subsystems; reactions are grouped by the subsystem or pathway that their identifiers have in BiGG, VMH, KEGG or MetaCyc, so a group may be only a fragment of its pathway.

- S-Adenosyl-L-methionine + S + Dethiobiotin → L-Methionine + H+ + BIOT + 5'-Deoxyadenosine in the cytosol. Biotin synthase (EC 2.8.1.6), encoded by PBPR_RS11825.
- NADH + H+ + 2-C-methyl-D-erythritol2-4-cyclodiphosphate → H2O + NAD + 1-Hydroxy-2-methyl-2-butenyl 4-diphosphate in the cytosol. 2C-methyl-D-erythritol 2,4 cyclodiphosphate dehydratase, encoded by PBPR_RS03875.
- 3 Fumarate + ProtoporphyrinogenIX ⇌ 3 Succinate + Protoporphyrin in the cytosol. protoporphyrinogen oxidase (anaerobic) (EC 1.3.3.4), encoded by PBPR_RS00350.
- S-Adenosyl-L-methionine + 2-Demethylmenaquinone 8 → S-Adenosyl-homocysteine + H+ + Menaquinone 8 in the cytosol. S-adenosylmethione:2-demethylmenaquinone methyltransferase, encoded by PBPR_RS24145.
- ATP + L-Tyrosine + L-Cysteine + 1-deoxy-D-xylulose5-phosphate → H2O + CO2 + PPi + AMP + L-Alanine + 2 H+ + 4-Methyl-5--2-phosphoethyl-thiazole + 4-Hydroxy-benzylalcohol in the cytosol. thiazole phosphate synthesis, encoded by PBPR_RS00550 and PBPR_RS00560.
- H2O + NAD + AIR → NADH + 2 Formate + 4 H+ + 4-Amino-5-phosphomethyl-2-methylpyrimidine in the cytosol. 4-amino-2-methyl-5-phosphomethylpyrimidine synthetase, no gene assigned.

Genes: PBPR_RS11825, PBPR_RS03875, PBPR_RS00350, PBPR_RS24145, PBPR_RS00550, PBPR_RS00560

Subsystem: Cofactor and Prosthetic Group Biosynthesis